# Metabolic pathways - Serratia sp. Tan611 (part 5 of 9)
KEGG pathway sert01100
Organism: Serratia sp. Tan611 (Prokaryotes > Bacteria > Enterobacteria > Serratia)
Genes are placed on KEGG's reference pathway by orthology. The organism may not use every step.
Only part of this genome's gene assignments is listed here.

Coenzyme A biosynthesis, pantothenate => CoA (module M00120, complete in this genome):
3) (R)-4'-Phosphopantothenoyl-L-cysteine <=> Pantetheine 4'-phosphate. Reaction R03269.
4) Pantetheine 4'-phosphate <=> Dephospho-CoA. ATP + Pantetheine 4'-phosphate <=> Diphosphate + Dephospho-CoA (R03035, EC 2.7.7.3). Catalysed by pantetheine-phosphate adenylyltransferase: coaD (TAN611_4709).
5) Dephospho-CoA <=> CoA. ATP + Dephospho-CoA <=> ADP + CoA (R00130, EC 2.7.1.24). Catalysed by dephospho-CoA kinase: coaE (TAN611_0792).

UDP-Glc biosynthesis, Glc => UDP-Glc (module M00549, complete in this genome):
1) alpha-D-Glucose <=> alpha-D-Glucose 6-phosphate. Reaction R01786 (glk), as in step 1 of module M00001.
2) alpha-D-Glucose 6-phosphate <=> D-Glucose 1-phosphate. D-Glucose 1-phosphate <=> alpha-D-Glucose 6-phosphate (R00959, EC 5.4.2.2). Catalysed by phosphoglucomutase: pgm (TAN611_1223).
3) D-Glucose 1-phosphate <=> UDP-glucose. UTP + D-Glucose 1-phosphate <=> Diphosphate + UDP-glucose (R00289, EC 2.7.7.9). Catalysed by UTP--glucose-1-phosphate uridylyltransferase: galU (TAN611_1608), galF (TAN611_1609), galU (TAN611_1629), galU (TAN611_2638).

Betaine biosynthesis, choline => betaine (module M00555, complete in this genome):
1) Choline <=> Betaine aldehyde. Choline + Acceptor <=> Betaine aldehyde + Reduced acceptor (R01025, EC 1.1.99.1). Catalysed by choline dehydrogenase: betA (TAN611_1552).
2) Betaine aldehyde <=> Betaine. Betaine aldehyde + NAD+ + H2O <=> Betaine + NADH + 2 H+ (R02565, EC 1.2.1.8). Catalysed by betaine-aldehyde dehydrogenase: betB (TAN611_1551). Alternatively: Betaine aldehyde + NADP+ + H2O <=> Betaine + NADPH + 2 H+ (R02566, EC 1.2.1.8). Catalysed by betaine-aldehyde dehydrogenase: betB.

Phosphatidylethanolamine (PE) biosynthesis, PA => PS => PE (module M00093, complete in this genome):
1) Phosphatidate <=> CDP-diacylglycerol. CTP + Phosphatidate <=> Diphosphate + CDP-diacylglycerol (R01799, EC 2.7.7.41). Catalysed by phosphatidate cytidylyltransferase: cdsA (TAN611_3738).
2) CDP-diacylglycerol <=> Phosphatidylserine. CDP-diacylglycerol + L-Serine <=> CMP + Phosphatidylserine (R01800, EC 2.7.8.8). Catalysed by CDP-diacylglycerol---serine O-phosphatidyltransferase: pssA (TAN611_3700).
3) Phosphatidylserine <=> Phosphatidylethanolamine. Phosphatidylserine <=> Phosphatidylethanolamine + CO2 (R02055, EC 4.1.1.65). Catalysed by phosphatidylserine decarboxylase: psd (TAN611_0386).

Arginine biosynthesis, ornithine => arginine (module M00844, complete in this genome):
1) Carbamoyl phosphate + L-Ornithine <=> L-Citrulline. Carbamoyl phosphate + L-Ornithine <=> Orthophosphate + L-Citrulline (R01398, EC 2.1.3.3). Catalysed by ornithine carbamoyltransferase: argI (TAN611_0528).
2) L-Citrulline + L-Aspartate <=> N-(L-Arginino)succinate. ATP + L-Citrulline + L-Aspartate <=> AMP + Diphosphate + N-(L-Arginino)succinate (R01954, EC 6.3.4.5). Catalysed by argininosuccinate synthase: argG (TAN611_4649).
3) N-(L-Arginino)succinate <=> L-Arginine + Fumarate. N-(L-Arginino)succinate <=> Fumarate + L-Arginine (R01086, EC 4.3.2.1). Catalysed by argininosuccinate lyase: argH (TAN611_4648).

Cysteine biosynthesis, serine => cysteine (module M00021, complete in this genome):
1) L-Serine <=> O-Acetyl-L-serine. L-Serine + Acetyl-CoA <=> O-Acetyl-L-serine + CoA (R00586, EC 2.3.1.30). Catalysed by serine O-acetyltransferase: cysE (TAN611_4685).
2) O-Acetyl-L-serine + Hydrogen sulfide <=> L-Cysteine. O-Acetyl-L-serine + Hydrogen sulfide <=> L-Cysteine + Acetate (R00897, EC 2.5.1.47). Catalysed by cysteine synthase: cysK (TAN611_3430).

C10-C20 isoprenoid biosynthesis, bacteria (module M00364, complete in this genome):
1) Dimethylallyl diphosphate + Isopentenyl diphosphate <=> Geranyl diphosphate. Dimethylallyl diphosphate + Isopentenyl diphosphate <=> Diphosphate + Geranyl diphosphate (R01658, EC 2.5.1.1). Catalysed by farnesyl diphosphate synthase: ispA (TAN611_1065).
2) Geranyl diphosphate + Isopentenyl diphosphate <=> trans,trans-Farnesyl diphosphate. Geranyl diphosphate + Isopentenyl diphosphate <=> Diphosphate + trans,trans-Farnesyl diphosphate (R02003, EC 2.5.1.10). Catalysed by farnesyl diphosphate synthase: ispA.
3) trans,trans-Farnesyl diphosphate + Isopentenyl diphosphate <=> Geranylgeranyl diphosphate. Reaction R02061.

Cysteine biosynthesis, homocysteine + serine => cysteine (module M00338, complete in this genome):
1) L-Serine + L-Homocysteine <=> L-Cystathionine. L-Serine + L-Homocysteine <=> L-Cystathionine + H2O (R01290, EC 4.2.1.22). Catalysed by cystathionine beta-synthase: TAN611_1660.
2) L-Cystathionine <=> L-Cysteine. L-Cystathionine + H2O <=> L-Cysteine + Ammonia + 2-Oxobutanoate (R01001, EC 4.4.1.1). Catalysed by cystathionine gamma-lyase: metC (TAN611_1659).

Glutathione biosynthesis, glutamate => glutathione (module M00118, complete in this genome):
1) L-Glutamate <=> gamma-L-Glutamyl-L-cysteine. ATP + L-Glutamate + L-Cysteine <=> ADP + Orthophosphate + gamma-L-Glutamyl-L-cysteine (R00894, EC 6.3.2.2). Catalysed by glutamate---cysteine ligase: gshA (TAN611_0867).
2) gamma-L-Glutamyl-L-cysteine <=> Glutathione. ATP + gamma-L-Glutamyl-L-cysteine + Glycine <=> ADP + Orthophosphate + Glutathione (R00497, EC 6.3.2.3). Catalysed by glutathione synthase: gshB (TAN611_3995).

Phosphate acetyltransferase-acetate kinase pathway, acetyl-CoA => acetate (module M00579, complete in this genome):
1) Acetyl-CoA <=> Acetyl phosphate. Acetyl-CoA + Orthophosphate <=> CoA + Acetyl phosphate (R00230, EC 2.3.1.8). Catalysed by phosphate acetyltransferase: pta (TAN611_3308); putative phosphotransacetylase: pduL (TAN611_0541).
2) Acetyl phosphate <=> Acetate. ATP + Acetate <=> ADP + Acetyl phosphate (R00315, EC 2.7.2.1). Catalysed by acetate kinase: ackA (TAN611_3307).

Proline degradation, proline => glutamate (module M00970, complete in this genome):
1) L-Proline <=> (S)-1-Pyrroline-5-carboxylate. L-Proline + Quinone <=> (S)-1-Pyrroline-5-carboxylate + Hydroquinone (R01253, EC 1.5.5.2). Catalysed by RHH-type transcriptional regulator, proline utilization regulon repressor / proline dehydrogenase / delta 1-pyrroline-5-carboxylate dehydrogenase: putA (TAN611_2883).
2) (S)-1-Pyrroline-5-carboxylate <=> L-Glutamate 5-semialdehyde. L-Glutamate 5-semialdehyde <=> (S)-1-Pyrroline-5-carboxylate + H2O (R03314). Non-enzymatic.
3) L-Glutamate 5-semialdehyde <=> L-Glutamate. L-Glutamate 5-semialdehyde + NADP+ + H2O <=> L-Glutamate + NADPH + H+ (R13148, EC 1.2.1.88). Catalysed by RHH-type transcriptional regulator, proline utilization regulon repressor / proline dehydrogenase / delta 1-pyrroline-5-carboxylate dehydrogenase: putA.

Phenylacetate degradation, phenylaxetate => acetyl-CoA/succinyl-CoA (module M00878, partly present):
1) Phenylacetic acid <=> Phenylacetyl-CoA. ATP + Phenylacetic acid + CoA <=> AMP + Diphosphate + Phenylacetyl-CoA (R02539, EC 6.2.1.30). Catalysed by phenylacetate-CoA ligase: paaK (TAN611_3062).
2) Phenylacetyl-CoA <=> 2-(1,2-Epoxy-1,2-dihydrophenyl)acetyl-CoA. Phenylacetyl-CoA + Oxygen + NADPH + H+ <=> 2-(1,2-Epoxy-1,2-dihydrophenyl)acetyl-CoA + H2O + NADP+ (R09838, EC 1.14.13.149). Catalysed by ring-1,2-phenylacetyl-CoA epoxidase subunit PaaA: paaA (TAN611_3052); ring-1,2-phenylacetyl-CoA epoxidase subunit PaaB: paaB (TAN611_3053); ring-1,2-phenylacetyl-CoA epoxidase subunit PaaC: paaC (TAN611_3054); ring-1,2-phenylacetyl-CoA epoxidase subunit PaaD: paaD (TAN611_3055); ring-1,2-phenylacetyl-CoA epoxidase subunit PaaE: paaJ (TAN611_3056).
3) 2-(1,2-Epoxy-1,2-dihydrophenyl)acetyl-CoA <=> 2-Oxepin-2(3H)-ylideneacetyl-CoA (R09837, EC 5.3.3.18). Catalysed by 2-(1,2-epoxy-1,2-dihydrophenyl)acetyl-CoA isomerase: paaG (TAN611_3058).
4) 2-Oxepin-2(3H)-ylideneacetyl-CoA <=> 3-Oxo-5,6-dehydrosuberyl-CoA semialdehyde. 2-Oxepin-2(3H)-ylideneacetyl-CoA + H2O <=> 3-Oxo-5,6-dehydrosuberyl-CoA semialdehyde (R09836, EC 3.3.2.12). Catalysed by oxepin-CoA hydrolase / 3-oxo-5,6-dehydrosuberyl-CoA semialdehyde dehydrogenase: maoC (TAN611_3051).
5) 3-Oxo-5,6-dehydrosuberyl-CoA semialdehyde <=> 3-Oxo-5,6-dehydrosuberyl-CoA. 3-Oxo-5,6-dehydrosuberyl-CoA semialdehyde + NADP+ + H2O <=> 3-Oxo-5,6-dehydrosuberyl-CoA + NADPH + H+ (R09820, EC 1.2.1.91). Catalysed by oxepin-CoA hydrolase / 3-oxo-5,6-dehydrosuberyl-CoA semialdehyde dehydrogenase: maoC.
6) 3-Oxo-5,6-dehydrosuberyl-CoA <=> 5-Carboxy-2-pentenoyl-CoA. 3-Oxo-5,6-dehydrosuberyl-CoA + CoA <=> 5-Carboxy-2-pentenoyl-CoA + Acetyl-CoA (R09839, EC 2.3.1.223). Catalysed by 3-oxo-5,6-didehydrosuberyl-CoA/3-oxoadipyl-CoA thiolase: paaE (TAN611_3061); 2-(1,2-epoxy-1,2-dihydrophenyl)acetyl-CoA isomerase: paaG.
7) 5-Carboxy-2-pentenoyl-CoA <=> (3S)-3-Hydroxyadipyl-CoA. 5-Carboxy-2-pentenoyl-CoA + H2O <=> (3S)-3-Hydroxyadipyl-CoA (R06942, EC 4.2.1.17). Catalysed by enoyl-CoA hydratase: paaF; 3-hydroxyacyl-CoA dehydrogenase / enoyl-CoA hydratase / 3-hydroxybutyryl-CoA epimerase: yfcX; 3-hydroxyacyl-CoA dehydrogenase / enoyl-CoA hydratase / 3-hydroxybutyryl-CoA epimerase / enoyl-CoA isomerase: fadB.
8) (3S)-3-Hydroxyadipyl-CoA <=> 3-Oxoadipyl-CoA. (3S)-3-Hydroxyadipyl-CoA + NAD+ <=> 3-Oxoadipyl-CoA + NADH + H+ (R06941, EC 1.1.1.35). Catalysed by 3-hydroxyacyl-CoA dehydrogenase / enoyl-CoA hydratase / 3-hydroxybutyryl-CoA epimerase: yfcX; 3-hydroxyacyl-CoA dehydrogenase / enoyl-CoA hydratase / 3-hydroxybutyryl-CoA epimerase / enoyl-CoA isomerase: fadB.
9) 3-Oxoadipyl-CoA <=> Succinyl-CoA. Succinyl-CoA + Acetyl-CoA <=> CoA + 3-Oxoadipyl-CoA (R00829, EC 2.3.1.16, 2.3.1.174). Catalysed by acetyl-CoA acyltransferase: fadA, yfcY; 3-oxo-5,6-didehydrosuberyl-CoA/3-oxoadipyl-CoA thiolase: paaE.

Pimeloyl-ACP biosynthesis, BioC-BioH pathway, malonyl-ACP => pimeloyl-ACP (module M00572, partly present):
1) Malonyl-[acyl-carrier protein] <=> Malonyl-[acp] methyl ester. S-Adenosyl-L-methionine + Malonyl-[acyl-carrier protein] <=> S-Adenosyl-L-homocysteine + Malonyl-[acp] methyl ester (R09543, EC 2.1.1.197). Catalysed by malonyl-CoA O-methyltransferase: bioC (TAN611_1294).
2) Malonyl-[acp] methyl ester <=> 3-Ketoglutaryl-[acp] methyl ester. Reaction R10115.
3) 3-Ketoglutaryl-[acp] methyl ester <=> 3-Hydroxyglutaryl-[acp] methyl ester. 3-Ketoglutaryl-[acp] methyl ester + NADPH + H+ <=> 3-Hydroxyglutaryl-[acp] methyl ester + NADP+ (R10116, EC 1.1.1.100). Catalysed by 3-oxoacyl-[acyl-carrier protein] reductase: TAN611_0637.
4) 3-Hydroxyglutaryl-[acp] methyl ester <=> Enoylglutaryl-[acp] methyl ester. 3-Hydroxyglutaryl-[acp] methyl ester <=> Enoylglutaryl-[acp] methyl ester + H2O (R10117, EC 4.2.1.59). Catalysed by 3-hydroxyacyl-[acyl-carrier-protein] dehydratase: fabZ.
5) Enoylglutaryl-[acp] methyl ester <=> Glutaryl-[acp] methyl ester. Reaction R10118.
6) Glutaryl-[acp] methyl ester <=> 3-Ketopimeloyl-[acp] methyl ester. Reaction R10119.
7) 3-Ketopimeloyl-[acp] methyl ester <=> 3-Hydroxypimeloyl-[acp] methyl ester. 3-Ketopimeloyl-[acp] methyl ester + NADPH + H+ <=> 3-Hydroxypimeloyl-[acp] methyl ester + NADP+ (R10120, EC 1.1.1.100). Catalysed by 3-oxoacyl-[acyl-carrier protein] reductase: TAN611_0637.
8) 3-Hydroxypimeloyl-[acp] methyl ester <=> Enoylpimeloyl-[acp] methyl ester. 3-Hydroxypimeloyl-[acp] methyl ester <=> Enoylpimeloyl-[acp] methyl ester + H2O (R10121, EC 4.2.1.59). Catalysed by 3-hydroxyacyl-[acyl-carrier-protein] dehydratase: fabZ.
9) Enoylpimeloyl-[acp] methyl ester <=> Pimeloyl-[acyl-carrier protein] methyl ester. Reaction R10122.
10) Pimeloyl-[acyl-carrier protein] methyl ester <=> Pimeloyl-[acyl-carrier protein]. Pimeloyl-[acyl-carrier protein] methyl ester + H2O <=> Pimeloyl-[acyl-carrier protein] + Methanol (R09725, EC 3.1.1.85). Catalysed by pimeloyl-[acyl-carrier protein] methyl ester esterase: bioH (TAN611_4555).

Methylcitrate cycle (module M00982, partly present):
1) Oxaloacetate + Propanoyl-CoA <=> 2-Methylcitrate. Reaction R00931.
2) 2-Methylcitrate <=> 2-Methyl-trans-aconitate. Reaction R11263.
3) 2-Methyl-trans-aconitate <=> (Z)-But-2-ene-1,2,3-tricarboxylate. Reaction R11264.
4) (Z)-But-2-ene-1,2,3-tricarboxylate <=> (2S,3R)-3-Hydroxybutane-1,2,3-tricarboxylate. (2S,3R)-3-Hydroxybutane-1,2,3-tricarboxylate <=> (Z)-But-2-ene-1,2,3-tricarboxylate + H2O (R04425, EC 4.2.1.99). Catalysed by aconitate hydratase 2 / 2-methylisocitrate dehydratase: acnB; aconitate hydratase A / 2-methylisocitrate dehydratase: acnA.
5) (2S,3R)-3-Hydroxybutane-1,2,3-tricarboxylate <=> Succinate. (2S,3R)-3-Hydroxybutane-1,2,3-tricarboxylate <=> Pyruvate + Succinate (R00409, EC 4.1.3.30). Catalysed by isocitrate/methylisocitrate lyase: aceA.
6) Succinate <=> Fumarate. Reaction R02164 (sdhA, sdhB, sdhC, sdhD, frdA, frdB, frdC, frdD), as in step 8 of module M00009.
7) Fumarate <=> (S)-Malate. Reaction R01082 (fumA, fumC), as in step 9 of module M00009.
8) (S)-Malate <=> Oxaloacetate. Reaction R00342 (mdh), as in step 10 of module M00009. Alternatively: Reaction R00361 (mqo), as in step 10 of module M00009.

De novo pyrimidine biosynthesis, glutamine (+ PRPP) => UMP (module M00051, partly present):
1) L-Glutamine <=> Carbamoyl phosphate. 2 ATP + L-Glutamine + HCO3- + H2O <=> 2 ADP + Orthophosphate + L-Glutamate + Carbamoyl phosphate (R00575, EC 6.3.5.5). Catalysed by carbamoyl-phosphate synthase large subunit: carB (TAN611_0726); carbamoyl-phosphate synthase small subunit: carA (TAN611_0725).
2) Carbamoyl phosphate <=> N-Carbamoyl-L-aspartate. Carbamoyl phosphate + L-Aspartate <=> Orthophosphate + N-Carbamoyl-L-aspartate (R01397, EC 2.1.3.2). Catalysed by aspartate carbamoyltransferase catalytic subunit: pyrB (TAN611_0527); aspartate carbamoyltransferase regulatory subunit: pyrI (TAN611_0526).
3) N-Carbamoyl-L-aspartate <=> (S)-Dihydroorotate. Reaction R01993.
4) (S)-Dihydroorotate <=> Orotate. (S)-Dihydroorotate + Quinone <=> Orotate + Hydroquinone (R01868, EC 1.3.5.2). Catalysed by dihydroorotate dehydrogenase: pyrD (TAN611_1767).
5) Orotate + 5-Phospho-alpha-D-ribose 1-diphosphate <=> Orotidine 5'-phosphate. Orotidine 5'-phosphate + Diphosphate <=> Orotate + 5-Phospho-alpha-D-ribose 1-diphosphate (R01870, EC 2.4.2.10). Catalysed by orotate phosphoribosyltransferase: pyrE (TAN611_4717).
6) Orotidine 5'-phosphate <=> UMP. Orotidine 5'-phosphate <=> UMP + CO2 (R00965, EC 4.1.1.23). Catalysed by orotidine-5'-phosphate decarboxylase: pyrF (TAN611_2582).

Galacturonate degradation, bacteria, galacturonate => pyruvate + glyceraldehyde-3P (module M00631, partly present):
1) D-Galacturonate <=> D-Tagaturonate (R01983, EC 5.3.1.12). Catalysed by glucuronate isomerase: uxaC.
2) D-Tagaturonate <=> D-Altronate. Reaction R02555.
3) D-Altronate <=> 2-Dehydro-3-deoxy-D-gluconate. D-Altronate <=> 2-Dehydro-3-deoxy-D-gluconate + H2O (R01540, EC 4.2.1.7). Catalysed by altronate hydrolase: uxaA (TAN611_4238).
4) 2-Dehydro-3-deoxy-D-gluconate <=> 2-Dehydro-3-deoxy-6-phospho-D-gluconate. Reaction R01541 (kdgK), as in step 4 of module M00061.
5) 2-Dehydro-3-deoxy-6-phospho-D-gluconate <=> Pyruvate + D-Glyceraldehyde 3-phosphate. Reaction R05605 (eda), as in step 5 of module M00061.

Molybdenum cofactor biosynthesis, GTP => molybdenum cofactor (module M00880, partly present):
1) GTP <=> (8S)-3',8-Cyclo-7,8-dihydroguanosine 5'-triphosphate. GTP + S-Adenosyl-L-methionine + Reduced acceptor <=> (8S)-3',8-Cyclo-7,8-dihydroguanosine 5'-triphosphate + 5'-Deoxyadenosine + L-Methionine + Acceptor (R09394, EC 4.1.99.22). Catalysed by GTP 3',8-cyclase: moaA (TAN611_1300).
2) (8S)-3',8-Cyclo-7,8-dihydroguanosine 5'-triphosphate <=> Precursor Z. (8S)-3',8-Cyclo-7,8-dihydroguanosine 5'-triphosphate + H2O <=> Precursor Z + Diphosphate (R11372, EC 4.6.1.17). Catalysed by cyclic pyranopterin monophosphate synthase: moaC (TAN611_1302).
3) Precursor Z <=> Molybdopterin. Precursor Z + 2 Thiocarboxy-[sulfur-carrier protein] <=> Molybdopterin + 2 Sulfur-carrier protein (R09395, EC 2.8.1.12). Catalysed by molybdopterin synthase catalytic subunit: moaE (TAN611_1304).
4) Molybdopterin <=> Adenylated molybdopterin. ATP + Molybdopterin <=> Diphosphate + Adenylated molybdopterin (R09726, EC 2.7.7.75). Catalysed by molybdopterin adenylyltransferase: moaB (TAN611_1301); molybdopterin adenylyltransferase: mogA (TAN611_0707).
5) Adenylated molybdopterin <=> Molybdoenzyme molybdenum cofactor. Reaction R09735.

Adenine ribonucleotide degradation, AMP => Urate (module M00958, partly present):
1) AMP <=> IMP. Reaction R00181.
2) IMP <=> Inosine. IMP + H2O <=> Inosine + Orthophosphate (R01126, EC 3.1.3.5, 3.1.3.-). Catalysed by 5'-nucleotidase: nagD (TAN611_1209); 5'/3'-nucleotidase: surE (TAN611_0853); 5'-nucleotidase / UDP-sugar diphosphatase: ushA (TAN611_1139); GMP/IMP 5'-nucleotidase: yrfG (TAN611_4541).
3) From the substrate of step 1: AMP <=> Adenosine. AMP + H2O <=> Adenosine + Orthophosphate (R00183, EC 3.1.3.5). Catalysed by 5'-nucleotidase: nagD; 5'/3'-nucleotidase: surE; 5'-nucleotidase / UDP-sugar diphosphatase: ushA.
4) Adenosine <=> Inosine. Adenosine + H2O <=> Inosine + Ammonia (R01560, EC 3.5.4.4). Catalysed by adenosine deaminase: add (TAN611_2565).
5) Inosine <=> Hypoxanthine. Inosine + Orthophosphate <=> Hypoxanthine + alpha-D-Ribose 1-phosphate (R01863, EC 2.4.2.1). Catalysed by purine-nucleoside phosphorylase: deoD (TAN611_0681); purine/pyrimidine-nucleoside phosphorylase: ppnP (TAN611_1033).
6) Hypoxanthine <=> Xanthine. Reaction R01768 or R01769.
7) Xanthine <=> Urate. Reaction R02103 or R02107.

GABA (gamma-Aminobutyrate) shunt (module M00027, partly present):
1) L-Glutamate <=> 4-Aminobutanoate. Reaction R00261.
2) 4-Aminobutanoate <=> Succinate semialdehyde. 4-Aminobutanoate + 2-Oxoglutarate <=> Succinate semialdehyde + L-Glutamate (R01648, EC 2.6.1.19). Catalysed by 4-aminobutyrate aminotransferase: puuE (TAN611_4227).
3) Succinate semialdehyde <=> Succinate. Succinate semialdehyde + NAD+ + H2O <=> Succinate + NADH + H+ (R00713, EC 1.2.1.16). Catalysed by succinate-semialdehyde dehydrogenase / glutarate-semialdehyde dehydrogenase: araE (TAN611_2387), gabD (TAN611_4226). Alternatively: Succinate semialdehyde + NADP+ + H2O <=> Succinate + NADPH + H+ (R00714, EC 1.2.1.16, 1.2.1.79). Catalysed by succinate-semialdehyde dehydrogenase / glutarate-semialdehyde dehydrogenase: araE, gabD.

C1-unit interconversion, prokaryotes (module M00140, partly present):
1) Tetrahydrofolate <=> 5,10-Methylenetetrahydrofolate. Reaction R00945 (glyA), as in step 4 of module M00975.
2) 5,10-Methylenetetrahydrofolate <=> 5,10-Methenyltetrahydrofolate. 5,10-Methylenetetrahydrofolate + NADP+ <=> 5,10-Methenyltetrahydrofolate + NADPH (R01220, EC 1.5.1.5). Catalysed by methylenetetrahydrofolate dehydrogenase (NADP+) / methenyltetrahydrofolate cyclohydrolase: folD (TAN611_1160).
3) 5,10-Methenyltetrahydrofolate <=> 10-Formyltetrahydrofolate. 5,10-Methenyltetrahydrofolate + H2O <=> 10-Formyltetrahydrofolate + H+ (R01655, EC 3.5.4.9). Catalysed by methylenetetrahydrofolate dehydrogenase (NADP+) / methenyltetrahydrofolate cyclohydrolase: folD.
4) 10-Formyltetrahydrofolate <=> Tetrahydrofolate. Reaction R00943.

C4-dicarboxylic acid cycle, phosphoenolpyruvate carboxykinase type (module M00170, partly present):
1) Phosphoenolpyruvate <=> Oxaloacetate. Orthophosphate + Oxaloacetate <=> H2O + Phosphoenolpyruvate + CO2 (R00345, EC 4.1.1.31). Catalysed by phosphoenolpyruvate carboxylase: ppc (TAN611_4653).
2) Oxaloacetate <=> L-Aspartate. L-Aspartate + 2-Oxoglutarate <=> Oxaloacetate + L-Glutamate (R00355, EC 2.6.1.1). Catalysed by aspartate aminotransferase: aspC.
3) L-Aspartate <=> Oxaloacetate. Reaction R00355 (aspC), as in step 2 of module M00170.
4) Oxaloacetate <=> Phosphoenolpyruvate. Reaction R00341 (pck), as in step 1 of module M00003.

Isoleucine biosynthesis, pyruvate => 2-oxobutanoate (module M00535, partly present):
1) Pyruvate <=> (R)-2-Methylmalate. Reaction R07399.
2) (R)-2-Methylmalate <=> 2-Methylmaleate. (R)-2-Methylmalate <=> 2-Methylmaleate + H2O (R03896, EC 4.2.1.35). Catalysed by 3-isopropylmalate/(R)-2-methylmalate dehydratase large subunit: leuC; 3-isopropylmalate/(R)-2-methylmalate dehydratase small subunit: leuD.
3) 2-Methylmaleate <=> D-erythro-3-Methylmalate. 2-Methylmaleate + H2O <=> D-erythro-3-Methylmalate (R03898, EC 4.2.1.35). Catalysed by 3-isopropylmalate/(R)-2-methylmalate dehydratase large subunit: leuC; 3-isopropylmalate/(R)-2-methylmalate dehydratase small subunit: leuD.
4) D-erythro-3-Methylmalate <=> 2-Oxobutanoate. 2-Oxobutanoate + CO2 + NADH + H+ <=> D-erythro-3-Methylmalate + NAD+ (R00994, EC 1.1.1.85). Catalysed by 3-isopropylmalate dehydrogenase: leuB.

Pyrrolnitrin biosynthesis, tryptophan => pyrrolnitrin (module M00790, partly present):
1) L-Tryptophan <=> 7-Chloro-L-tryptophan. L-Tryptophan + FADH2 + Cl- + Oxygen + H+ <=> 7-Chloro-L-tryptophan + FAD + 2 H2O (R09570, EC 1.14.19.9). Catalysed by tryptophan 7-halogenase: prnA (TAN611_2781).
2) 7-Chloro-L-tryptophan <=> Monodechloroaminopyrrolnitrin. Reaction R11105.
3) Monodechloroaminopyrrolnitrin <=> Aminopyrrolnitrin. Monodechloroaminopyrrolnitrin + FADH2 + Cl- + Oxygen + H+ <=> Aminopyrrolnitrin + FAD + 2 H2O (R11106, EC 1.14.19.-). Catalysed by tetracycline 7-halogenase / FADH2 O2-dependent halogenase: prnC (TAN611_2783).
4) Aminopyrrolnitrin <=> Pyrrolnitrin. Aminopyrrolnitrin + 2 NADPH + 2 Oxygen + 2 H+ <=> Pyrrolnitrin + 2 NADP+ + 2 H2O (R11107, EC 1.14.13.-). Catalysed by aminopyrrolnitrin oxygenase: prnD (TAN611_2784).

Guanine ribonucleotide degradation, GMP => Urate (module M00959, partly present):
1) GMP <=> Guanosine. GMP + H2O <=> Guanosine + Orthophosphate (R01227, EC 3.1.3.5, 3.1.3.-). Catalysed by 5'-nucleotidase: nagD; 5'/3'-nucleotidase: surE; 5'-nucleotidase / UDP-sugar diphosphatase: ushA; GMP/IMP 5'-nucleotidase: yrfG.
2) Guanosine <=> Guanine. Guanosine + Orthophosphate <=> Guanine + alpha-D-Ribose 1-phosphate (R02147, EC 2.4.2.1). Catalysed by purine-nucleoside phosphorylase: deoD; purine/pyrimidine-nucleoside phosphorylase: ppnP.
3) Guanine <=> Xanthine. Guanine + H2O <=> Xanthine + Ammonia (R01676, EC 3.5.4.3). Catalysed by guanine deaminase: guaD (TAN611_2527).
4) Xanthine <=> Urate. Reaction R02103 or R02107.

Aerobactin biosynthesis, lysine => aerobactin (module M00918, partly present):
1) L-Lysine <=> N6-Hydroxy-L-lysine. L-Lysine + Oxygen + NADPH + H+ <=> N6-Hydroxy-L-lysine + NADP+ + H2O (R00448, EC 1.14.13.59). Catalysed by lysine N6-hydroxylase: iucD (TAN611_0941).
2) N6-Hydroxy-L-lysine <=> N6-Acetyl-N6-hydroxy-L-lysine. Acetyl-CoA + N6-Hydroxy-L-lysine <=> CoA + N6-Acetyl-N6-hydroxy-L-lysine (R03168, EC 2.3.1.102). Catalysed by acetyl CoA:N6-hydroxylysine acetyl transferase: iucB (TAN611_0943).
3) N6-Acetyl-N6-hydroxy-L-lysine + Citrate <=> N2-Citryl-N6-acetyl-N6-hydroxy-L-lysine. Citrate + N6-Acetyl-N6-hydroxy-L-lysine + ATP <=> N2-Citryl-N6-acetyl-N6-hydroxy-L-lysine + AMP + Diphosphate (R10090, EC 6.3.2.38). Catalysed by N2-citryl-N6-acetyl-N6-hydroxylysine synthase: iucA (TAN611_0944).
4) N2-Citryl-N6-acetyl-N6-hydroxy-L-lysine <=> Aerobactin. Reaction R10091.

Glycogen degradation, glycogen => glucose-6P (module M00855, partly present):
1) Starch <=> D-Glucose 1-phosphate. Starch + Orthophosphate <=> Amylose + D-Glucose 1-phosphate (R02111, EC 2.4.1.1). Catalysed by glycogen phosphorylase: malP (TAN611_4559); 4-alpha-glucanotransferase: malQ (TAN611_4558).
2) D-Glucose 1-phosphate <=> D-Glucose 6-phosphate (R08639, EC 5.4.2.2). Catalysed by phosphoglucomutase: pgm.

GDP-DDmanHep biosynthesis, sedoheptulose-7P => GDP-DDmanHep (module M01028, partly present):
1) Sedoheptulose 7-phosphate <=> D-glycero-alpha-D-manno-Heptose 7-phosphate (R09769, EC 5.3.1.28). Catalysed by D-sedoheptulose 7-phosphate isomerase: lpcA.
2) D-glycero-alpha-D-manno-Heptose 7-phosphate <=> D-glycero-alpha-D-manno-Heptose 1,7-bisphosphate. Reaction R09770.
3) D-glycero-alpha-D-manno-Heptose 1,7-bisphosphate <=> D-glycero-alpha-D-manno-Heptose 1-phosphate. D-glycero-alpha-D-manno-Heptose 1,7-bisphosphate + H2O <=> D-glycero-alpha-D-manno-Heptose 1-phosphate + Orthophosphate (R09771, EC 3.1.3.83). Catalysed by D-glycero-D-manno-heptose 1,7-bisphosphate phosphatase: gmhB.
4) D-glycero-alpha-D-manno-Heptose 1-phosphate <=> GDP-D-glycero-alpha-D-manno-heptose. Reaction R09772.

Further reactions:
- Acetyl-CoA <=> Malonyl-CoA. ATP + Acetyl-CoA + HCO3- <=> ADP + Orthophosphate + Malonyl-CoA (R00742, EC 6.4.1.2). Catalysed by acetyl-CoA carboxylase, biotin carboxylase subunit: accC (TAN611_4340); acetyl-CoA carboxylase carboxyl transferase subunit beta: accD (TAN611_3331); acetyl-CoA carboxylase biotin carboxyl carrier protein: accB (TAN611_4339).
- 3-Oxopropanoate <=> 3-Hydroxypropanoate. 3-Hydroxypropanoate + NADP+ <=> 3-Oxopropanoate + NADPH + H+ (R09289, EC 1.1.1.-). Catalysed by 3-hydroxy acid dehydrogenase / malonic semialdehyde reductase: ydfG (TAN611_2530).
- 3-Hydroxypropionyl-CoA <=> Propenoyl-CoA. 3-Hydroxypropionyl-CoA <=> Propenoyl-CoA + H2O (R03045, EC 4.2.1.17). Catalysed by enoyl-CoA hydratase: paaF; 3-hydroxyacyl-CoA dehydrogenase / enoyl-CoA hydratase / 3-hydroxybutyryl-CoA epimerase: yfcX; 3-hydroxyacyl-CoA dehydrogenase / enoyl-CoA hydratase / 3-hydroxybutyryl-CoA epimerase / enoyl-CoA isomerase: fadB.
- Propenoyl-CoA <=> Propanoyl-CoA. Propanoyl-CoA + NADP+ <=> Propenoyl-CoA + NADPH + H+ (R00919, EC 1.3.1.-). Catalysed by acrylyl-CoA reductase (NADPH): yhdH (TAN611_4335).
- Acetaldehyde <=> Acetyl-CoA. Acetaldehyde + CoA + NAD+ <=> Acetyl-CoA + NADH + H+ (R00228, EC 1.2.1.10). Catalysed by acetaldehyde dehydrogenase / alcohol dehydrogenase: adhE (TAN611_0032), adhE (TAN611_2632).
- 3-Oxo-OPC8-CoA <=> OPC6-CoA. OPC6-CoA + Acetyl-CoA <=> CoA + 3-Oxo-OPC8-CoA (R07891, EC 2.3.1.16). Catalysed by acetyl-CoA acyltransferase: fadA, yfcY.
- 3-Oxo-OPC6-CoA <=> OPC4-CoA. OPC4-CoA + Acetyl-CoA <=> CoA + 3-Oxo-OPC6-CoA (R07895, EC 2.3.1.16). Catalysed by acetyl-CoA acyltransferase: fadA, yfcY.
- 3-Oxo-OPC4-CoA <=> (+)-7-Isojasmonic acid CoA. (+)-7-Isojasmonic acid CoA + Acetyl-CoA <=> CoA + 3-Oxo-OPC4-CoA (R07899, EC 2.3.1.16). Catalysed by acetyl-CoA acyltransferase: fadA, yfcY.
- 2-Oxoglutarate <=> L-Glutamate. L-Glutamate + NADP+ + H2O <=> 2-Oxoglutarate + Ammonia + NADPH + H+ (R00248, EC 1.4.1.13, 1.4.1.3, 1.4.1.4). Catalysed by glutamate dehydrogenase (NAD(P)+): gdhA (TAN611_1102); glutamate dehydrogenase (NADP+): gdhA (TAN611_4596); glutamate synthase (NADPH) large chain: gltB (TAN611_4270); glutamate synthase (NADPH) small chain: gltD (TAN611_4271).
- D-Erythrose 4-phosphate + Glycerone phosphate <=> Sedoheptulose 1,7-bisphosphate. Sedoheptulose 1,7-bisphosphate <=> Glycerone phosphate + D-Erythrose 4-phosphate (R01829, EC 4.1.2.13). Catalysed by fructose-bisphosphate aldolase, class II: fbaA; fructose-bisphosphate aldolase, class I: fbaB.
- trans-Anhydromevalonate 5-phosphate <=> Isopentenyl phosphate. trans-Anhydromevalonate 5-phosphate <=> Isopentenyl phosphate + CO2 (R12895, EC 4.1.1.126). Catalysed by flavin prenyltransferase: ubiX.
- 5-Oxopentanoate <=> Glutarate. 5-Oxopentanoate + NAD+ + H2O <=> Glutarate + NADH + H+ (R02401, EC 1.2.1.20). Catalysed by succinate-semialdehyde dehydrogenase / glutarate-semialdehyde dehydrogenase: araE, gabD.
- (S)-2-Hydroxyglutarate <=> 2-Oxoglutarate. (S)-2-Hydroxyglutarate + Quinone <=> 2-Oxoglutarate + Hydroquinone (R12217, EC 1.1.5.13). Catalysed by (S)-2-hydroxyglutarate dehydrogenase: lhgD (TAN611_1592).
- L-Lysine <=> D-Lysine (R00460, EC 5.1.1.10). Catalysed by amino-acid racemase: ygeA (TAN611_3394).
- Delta1-Piperideine-2-carboxylate <=> L-Pipecolate. L-Pipecolate + NADP+ <=> Delta1-Piperideine-2-carboxylate + NADPH + H+ (R02203, EC 1.5.1.21). Catalysed by delta1-piperideine-2-carboxylate reductase: lhpD (TAN611_1869).
- Hydroxypyruvate <=> D-Glycerate. D-Glycerate + NAD+ <=> Hydroxypyruvate + NADH + H+ (R01388, EC 1.1.1.81). Catalysed by glyoxylate/hydroxypyruvate/2-ketogluconate reductase: tiaE (TAN611_0020); glyoxylate/hydroxypyruvate reductase: ycdW (TAN611_2733).
- D-Glycerate <=> 2-Phospho-D-glycerate. D-Glycerate + ATP <=> 2-Phospho-D-glycerate + ADP (R08572, EC 2.7.1.165). Catalysed by glycerate 2-kinase: garK (TAN611_0815), garK (TAN611_1134).
- 2-Phosphoglycolate <=> Glycolate. 2-Phosphoglycolate + H2O <=> Glycolate + Orthophosphate (R01334, EC 3.1.3.18). Catalysed by phosphoglycolate phosphatase: gph (TAN611_4524).
- Hydroxypyruvate <=> D-Glycerate. D-Glycerate + NADP+ <=> Hydroxypyruvate + NADPH + H+ (R01392, EC 1.1.1.79, 1.1.1.81). Catalysed by glyoxylate/hydroxypyruvate/2-ketogluconate reductase: tiaE; glyoxylate/hydroxypyruvate reductase: ycdW.
- Uridine <=> alpha-D-Ribose 1-phosphate. Uridine + Orthophosphate <=> Uracil + alpha-D-Ribose 1-phosphate (R01876, EC 2.4.2.2, 2.4.2.3). Catalysed by uridine phosphorylase: udp (TAN611_0213), udp (TAN611_1024); purine/pyrimidine-nucleoside phosphorylase: ppnP.
- D-Xylulose <=> D-Xylulose 5-phosphate. ATP + D-Xylulose <=> ADP + D-Xylulose 5-phosphate (R01639, EC 2.7.1.17). Catalysed by xylulokinase: xylB (TAN611_0054), xylB (TAN611_0938).
- Cob(II)yrinate a,c diamide <=> Adenosyl cobyrinate a,c diamide. 2 ATP + 2 Cob(II)yrinate a,c diamide + [Reduced NADPH---hemoprotein reductase] <=> 2 Triphosphate + 2 Adenosyl cobyrinate a,c diamide + [Oxidized NADPH---hemoprotein reductase] (R12184, EC 2.5.1.17). Catalysed by cob(I)alamin adenosyltransferase: btuR (TAN611_2597).
- 4-Methylbenzyl alcohol <=> p-Tolualdehyde. 4-Methylbenzyl alcohol + NAD+ <=> p-Tolualdehyde + NADH + H+ (R05282, EC 1.1.1.90). Catalysed by aryl-alcohol dehydrogenase: geoA (TAN611_1406).
- 2-Methylbenzyl alcohol <=> 2-Methylbenzaldehyde. 2-Methylbenzyl alcohol + NAD+ <=> 2-Methylbenzaldehyde + NADH + H+ (R05348, EC 1.1.1.90). Catalysed by aryl-alcohol dehydrogenase: geoA.
